ethanol degradation III in an organism or community that the file does not name
Subsystem of filtered-Reactions.tbl (DriesClose/Validation-PaRMMoSaHN), a genome-scale metabolic model of an organism or community that the file does not name. It holds 28 reactions and 1 gene.

1. 2,5-dioxopentanoate:NADP+ 5-oxidoreductase (rxn00196_c0), EC 1.2.1.3, 1.1.1.70
   H2O + NADP + 2,5-Dioxopentanoate <=> 2 H+ + 2-Oxoglutarate + NADPH  (cytosol)
   Genes: MAHDIM_12250

2. Acetaldehyde:NAD+ oxidoreductase (rxn00506_c0), EC 1.2.1.3, 1.1.1.70
   H2O + NAD + Acetaldehyde => 2 H+ + NADH + Acetate  (cytosol)
   Genes: MAHDIM_12250

3. Acetate:CoA ligase (AMP-forming) (rxn00175_c0), EC 6.2.1.1
   ATP + CoA + Acetate => PPi + H+ + AMP + Acetyl-CoA  (cytosol)

4. ATP:acetate adenylyltransferase (rxn00226_c0), EC 6.2.1.1
   ATP + Acetate => PPi + Acetyl adenylate  (cytosol)

5. acetyl adenylate:CoA acetyltransferase (rxn00176_c0), EC 6.2.1.1
   CoA + Acetyl adenylate => H+ + AMP + Acetyl-CoA  (cytosol)

6. 3-aminopropanal:NAD+ oxidoreductase (rxn00653_c0), EC 1.2.1.3, 1.1.1.70
   2 H+ + NADH + beta-Alanine <=> H2O + NAD + 3-Aminopropanal  (cytosol)
   Genes: MAHDIM_12250

7. D-Glyceraldehyde:NAD+ oxidoreductase (rxn01286_c0), EC 1.2.1.3, 1.1.1.70
   H2O + NAD + D-Glyceraldehyde => 2 H+ + NADH + Glycerate  (cytosol)
   Genes: MAHDIM_12250

8. 4-Aminobutyraldehyde:NAD+ oxidoreductase (rxn01459_c0), EC 1.2.1.3, 1.1.1.70
   H2O + NADP + 4-Aminobutanal => 2 H+ + NADPH + GABA  (cytosol)
   Genes: MAHDIM_12250

9. 4-aminobutanal:NAD+ 1-oxidoreductase (rxn01851_c0), EC 1.2.1.3, 1.1.1.70
   H2O + NAD + 4-Aminobutanal => 2 H+ + NADH + GABA  (cytosol)
   Genes: MAHDIM_12250

10. Indole-3-acetaldehyde:NAD+ oxidoreductase (rxn01937_c0), EC 1.2.1.3, 1.1.1.70
   H2O + NAD + Indoleacetaldehyde <=> 2 H+ + NADH + Indoleacetate  (cytosol)
   Genes: MAHDIM_12250

11. 2-Propyn-1-al:NAD+ oxidoreductase (rxn02106_c0), EC 1.2.1.3, 1.1.1.70
   H2O + NAD + 2-Propyn-1-al <=> 2 H+ + NADH + Propynoate  (cytosol)
   Genes: MAHDIM_12250

12. D-Glucuronolactone:NAD+ oxidoreductase (rxn02122_c0), EC 1.2.1.3, 1.1.1.70
   2 H2O + NAD + Glucurone => 3 H+ + NADH + D-Glucarate  (cytosol)
   Genes: MAHDIM_12250

13. 4-Trimethylammoniobutanal:NAD+ 1-oxidoreductase (rxn02350_c0), EC 1.2.1.3, 1.1.1.70
   H2O + NAD + 4-Trimethylammoniobutanal <=> 2 H+ + NADH + gamma-butyrobetaine  (cytosol)
   Genes: MAHDIM_12250

14. 3,4-Dihydroxyphenylacetaldehyde:NAD+ oxidoreductase (rxn02364_c0), EC 1.2.1.3, 1.1.1.70
   H2O + NAD + Protocatechuatealdehyde <=> 2 H+ + NADH + Homoprotocatechuate  (cytosol)
   Genes: MAHDIM_12250

15. (S)-Methylmalonate semialdehyde:NAD+ oxidoreductase (rxn02729_c0), EC 1.2.1.3, 1.1.1.70
   H2O + NAD + 3-Oxo-2-methylpropanoate <=> 2 H+ + NADH + Methylmalonate  (cytosol)
   Genes: MAHDIM_12250

16. Imidazole acetaldehyde:NAD+ oxidoreductase (rxn02853_c0), EC 1.2.1.3, 1.1.1.70
   H2O + NAD + Imidazole acetaldehyde <=> 2 H+ + NADH + 4-Imidazoleacetate  (cytosol)
   Genes: MAHDIM_12250

17. 3alpha,7alpha-Dihydroxy-5beta-cholestan-26-al:NAD+ oxidoreductase (rxn03106_c0), EC 1.2.1.3, 1.1.1.70
   H2O + NAD + 3alpha,7alpha-Dihydroxy-5beta-cholestan-26-al <=> 2 H+ + NADH + 3alpha,7alpha-Dihydroxy-5beta-cholestanate  (cytosol)
   Genes: MAHDIM_12250

18. 3,4-Dihydroxymandelaldehyde:NAD+ oxidoreductase (rxn03335_c0), EC 1.2.1.3, 1.1.1.70
   H2O + NAD + 3,4-Dihydroxymandelaldehyde <=> 2 H+ + NADH + Dihydroxymandelic acid  (cytosol)
   Genes: MAHDIM_12250

19. 3-Methoxy-4-hydroxyphenylglycolaldehyde:NAD+ oxidoreductase (rxn03343_c0), EC 1.2.1.3, 1.1.1.70
   H2O + NAD + 3-Methoxy-4-hydroxyphenylglycolaldehyde <=> 2 H+ + NADH + Vanillylmandelic acid  (cytosol)
   Genes: MAHDIM_12250

20. 5-Hydroxyindoleacetaldehyde:NAD+ oxidoreductase (rxn03354_c0), EC 1.2.1.3, 1.1.1.70
   H2O + NAD + 5-Hydroxyindoleacetaldehyde <=> 2 H+ + NADH + 5-Hydroxyindoleacetate  (cytosol)
   Genes: MAHDIM_12250

21. N4-Acetylaminobutanal:NAD+ oxidoreductase (rxn03423_c0), EC 1.2.1.3, 1.1.1.70
   H2O + NAD + N4-Acetylaminobutanal <=> 2 H+ + NADH + 4-Acetamidobutanoate  (cytosol)
   Genes: MAHDIM_12250

22. Chloroacetaldehyde:NAD+ oxidoreductase (rxn03598_c0), EC 1.2.1.3, 1.1.1.70
   H2O + NAD + 2-Chloroethanal <=> 2 H+ + NADH + Chloroacetic acid  (cytosol)
   Genes: MAHDIM_12250

23. Aldehyde:NAD+ oxidoreductase (rxn04234_c0), EC 1.2.1.3, 1.1.1.70
   H2O + NAD + Perillaldehyde <=> 2 H+ + NADH + Perillic acid  (cytosol)
   Genes: MAHDIM_12250

24. 1-octanal dehydrogenase (NAD+) (rxn09975_c0), EC 1.2.1.3, 1.1.1.70
   H2O + NAD + octanal <=> 2 H+ + NADH + octanoate  (cytosol)
   Genes: MAHDIM_12250

25. fatty aldehyde dehydrogenase (rxn19124_c0), EC 1.2.1.3, 1.1.1.70
   H2O + NAD + 1-Octanal <=> 2 H+ + NADH + octanoate  (cytosol)
   Genes: MAHDIM_12250

26. aldehyde dehydrogenase, putative / antiquitin, putative (rxn31363_c0), EC 1.2.1.3, 1.1.1.70
   H2O + NADP + Acetaldehyde => 2 H+ + NADPH + Acetate  (cytosol)
   Genes: MAHDIM_12250

27. 3-Butyn-1-al:NAD+ oxidoreductase (rxn33160_c0), EC 1.2.1.3, 1.1.1.70
   H2O + NAD + 3-Butyn-1-al <=> 2 H+ + NADH + 3-Butynoate  (cytosol)
   Genes: MAHDIM_12250

28. ALDEHYDE DEHYDROGENASE (rxn38862_c0), EC 1.2.1.3, 1.1.1.70
   H2O + NAD + 2-Oxopropanal => 2 H+ + Pyruvate + NADH  (cytosol)
   Genes: MAHDIM_12250